Endocytosis - Rhizobium sp. N731
KEGG pathway rhx04144
Organism: Rhizobium sp. N731 (Prokaryotes > Bacteria > Alphaproteobacteria > Rhizobium)
Projected from a reference pathway through KEGG orthologs, so not all of it need apply to this organism.
Class: Cellular Processes > Transport and catabolism

Endocytosis is a mechanism for cells to remove ligands, nutrients, and plasma membrane (PM) proteins, and lipids from the cell surface, bringing them into the cell interior. Transmembrane proteins entering through clathrin-dependent endocytosis (CDE) have sequences in their cytoplasmic domains that bind to the APs (adaptor-related protein complexes) and enable their rapid removal from the PM. In addition to APs and clathrin, there are numerous accessory proteins including dynamin. Depending on the various proteins that enter the endosome membrane, these cargoes are sorted to distinct destinations. Some cargoes, such as nutrient receptors, are recycled back to the PM. Ubiquitylated membrane proteins, such as activated growth-factor receptors, are sorted into intraluminal vesicles and eventually end up in the lysosome lumen via multivesicular endosomes (MVEs). There are distinct mechanisms of clathrin-independent endocytosis (CIE) depending upon the cargo and the cell type.

Genes:
- AMK02_PD00195: phospholipase D-like domain-containing protein [K01115; EC 3.1.4.4]
